One subsystem of 1341656.4 (emmamglass/PATHGENN), a genome-scale metabolic model of Francisella tularensis subsp. tularensis str. SCHU S4 substr. NR-28534: 12 reactions and 10 genes.
The model file names no subsystems; reactions are grouped by the subsystem or pathway that their identifiers have in BiGG, VMH, KEGG or MetaCyc, so a group may be only a fragment of its pathway.
Gene identifiers with a prefix, such as ftu:FTT_1327, appear to be sequence matches in KEGG and can belong to other species.

1. 5'-deoxy-5-fluorocytidine aminohydrolase, EC 3.5.4.5
   5'-Deoxy-5-fluorocytidine + H2O + H+ <-> Doxifluridine + NH3  (cytosol)
   Genes: ftu:FTT_1327

2. S-Adenosyl-L-methionine:thiopurine S-methyltransferase, EC 2.1.1.67
   Thiopurine + S-Adenosyl-L-methionine -> Thiopurine S-methylether + S-Adenosyl-homocysteine + H+  (cytosol)
   Genes: ftu:FTT_1661

3. S-Adenosyl-L-Methionine:6-Thioguanosine Monophosphate S-Methyltransferase, EC 2.1.1.67
   S-Adenosyl-L-methionine + 6-Thioguanosine monophosphate <-> 6-Methylthioguanosine monophosphate + S-Adenosyl-homocysteine + H+  (cytosol)
   Genes: ftu:FTT_1661

4. S-Adenosyl-L-Methionine:6-Thioinosine 5'-Monophosphate S-Methyltransferase, EC 2.1.1.67
   S-Adenosyl-L-methionine + 6-Thioinosine 5'-monophosphate <-> 6-Methylthioinosine-5'-monophosphate + S-Adenosyl-homocysteine + H+  (cytosol)
   Genes: ftu:FTT_1661

5. 6-Methylthiopurine 5'-Monophosphate Ribonucleotide:Diphosphate Phospho-D-Ribosyltransferase, EC 2.4.2.8
   6-Methylmercaptopurine + PRPP <-> 6-Methylthioinosine-5'-monophosphate + PPi + H+  (cytosol)
   Genes: ftu:FTT_0205

6. ATP:5-fluorodeoxyuridine 5'-phosphotransferase, EC 2.7.1.21
   Floxuridine + ATP <-> 5-Fluorodeoxyuridine monophosphate + ADP + H+  (cytosol)
   Genes: ftu:FTT_0621

7. 6-Thioinosine 5'-Monophosphate:Diphosphate Phospho-D-Ribosyltransferase, EC 2.4.2.8
   Mercaptopurine + PRPP <-> 6-Thioinosine 5'-monophosphate + PPi + H+  (cytosol)
   Genes: ftu:FTT_0205

8. 6-thioinosine 5'-monophosphate:NAD+ oxidoreductase, EC 1.1.1.205
   6-Thioinosine 5'-monophosphate + H2O + NAD <-> 6-Thioxanthine 5'-monophosphate + NADH + H+  (cytosol)
   Genes: ftu:FTT_1317c

9. 6-Thioxanthine 5'-Monophosphate:L-Glutamine Amido-Ligase (Amp-Forming), EC 6.3.5.2
   L-Glutamine + 6-Thioxanthine 5'-monophosphate + H2O + ATP <-> 6-Thioguanosine monophosphate + PPi + AMP + L-Glutamate + 3 H+  (cytosol)
   Genes: ftu:FTT_0909 or ftu:FTT_1019c

10. 6-Thioguanosine Monophosphate:Diphosphate Phospho-D-Ribosyltransferase, EC 2.4.2.8
   Thioguanine + PRPP <-> PPi + H+ + 6-Thioguanosine monophosphate  (cytosol)
   Genes: ftu:FTT_0205

11. 5-fluorouridine:phosphate alpha-D-ribosyltransferase, EC 2.4.2.3
   5-FU + Ribose 1-phosphate -> 5-Fluorouridine + Phosphate  (cytosol)
   Genes: ftu:FTT_1326

12. ATP:5-fluorouridine 5'-phosphotransferase, EC 2.7.1.48
   5-Fluorouridine + ATP <-> 5-Fluorouridine monophosphate + ADP + H+  (cytosol)
   Genes: dva:DAD186_15460 or ftu:FTT_0702

Genes: ftu:FTT_0909, ftu:FTT_1019c, dva:DAD186_15460, ftu:FTT_0702, ftu:FTT_1317c, ftu:FTT_1327, ftu:FTT_1661, ftu:FTT_0621, ftu:FTT_0205, ftu:FTT_1326

Subsystem: Drug metabolism - other enzymes